L-leucine degradation IV (Stickland reaction) in an organism or community that the file does not name
Subsystem of Andres (Talon-Jost/SynCom), a genome-scale metabolic model of an organism or community that the file does not name. It holds 6 reactions and 2 genes.

- 2-Oxoglutarate + L-Leucine ⇌ L-Glutamate + 4MOP in the cytosol. L-Leucine:2-oxoglutarate aminotransferase (EC 2.6.1.42), encoded by gnl_DSMZ_unitig_0_quiver_consensus_2555692_2554706.
- 2-Oxoglutarate + L-Valine ⇌ L-Glutamate + 3-Methyl-2-oxobutanoate in the cytosol. L-Valine:2-oxoglutarate aminotransferase (EC 2.6.1.42), encoded by gnl_DSMZ_unitig_0_quiver_consensus_2555692_2554706.
- 2-Oxoglutarate + L-Isoleucine ⇌ L-Glutamate + 3MOP in the cytosol. L-Isoleucine:2-oxoglutarate aminotransferase (EC 2.6.1.42), encoded by gnl_DSMZ_unitig_0_quiver_consensus_2555692_2554706.
- H+ + NADH + Crotonyl-CoA → NAD + Butyryl-CoA in the cytosol. Butanoyl-CoA:(acceptor) 2,3-oxidoreductase (EC 1.3.1.44), encoded by gnl_DSMZ_unitig_0_quiver_consensus_2883828_2885018.
- H+ + NADH + (2E)-Hexenoyl-CoA → NAD + Hexanoyl-CoA in the cytosol. trans-2-hexenoyl-CoA  reductase (NAD+) (EC 1.3.1.44), encoded by gnl_DSMZ_unitig_0_quiver_consensus_2883828_2885018.
- H+ + NADH + 4-methylpent-2-enoyl-CoA → NAD + 4-methylpentanoyl-CoA in the cytosol. trans-2-enoyl-CoA reductase (NAD+) (EC 1.3.1.44), encoded by gnl_DSMZ_unitig_0_quiver_consensus_2883828_2885018.

Genes: gnl_DSMZ_unitig_0_quiver_consensus_2555692_2554706, gnl_DSMZ_unitig_0_quiver_consensus_2883828_2885018